Reactions with no subsystem in Hominimerdicola alba 7 = DSM 20455 (part 2 of 2)
Subsystem of KBase model GCF_000179635.2, a genome-scale metabolic model of Hominimerdicola alba 7 = DSM 20455. It holds 217 reactions and 176 genes.

100. 4-methyl-3-oxo-pentanoyl-ACP:NADP+ oxidoreductase (rxn05410_c0), EC 1.1.1.0
   NADPH + H+ + 4-methyl-3-oxo-pentanoyl-ACP <-> NADP + 4-methyl-3-hydroxy-pentanoyl-ACP  (cytosol)
   Genes: RUMAL_RS15940 and RUMAL_RS13110 and RUMAL_RS18910 and RUMAL_RS08245 and RUMAL_RS09720 and RUMAL_RS18885

101. 4-methyl-3-oxo-hexanoyl-ACP:NADP+ oxidoreductase (rxn05360_c0), EC 1.1.1.0
   NADPH + H+ + 4-methyl-3-oxo-hexanoyl-ACP <-> NADP + 4-methyl-3-hydroxy-hexanoyl-ACP  (cytosol)
   Genes: RUMAL_RS15940 and RUMAL_RS13110 and RUMAL_RS18910 and RUMAL_RS08245 and RUMAL_RS09720 and RUMAL_RS18885

102. 4-methyl-3-hydroxy-hexanoyl-ACP hydro-lyase (rxn05361_c0), EC 4.2.1.0
   4-methyl-3-hydroxy-hexanoyl-ACP -> H2O + 4-methyl-trans-hex-2-enoyl-ACP  (cytosol)

103. 4-methyl-trans-hex-2-enoyl-ACP:NADP+ oxidoreductase (A-specific) (rxn05362_c0), EC 1.3.1.0
   NADPH + H+ + 4-methyl-trans-hex-2-enoyl-ACP -> NADP + 4-methyl-hexanoyl-ACP  (cytosol)

104. 4-methyl-hexanoyl-ACP:malonyl-[acyl-carrier-protein] C-acyltransferase (decarboxylating) (rxn05363_c0), EC 2.3.1.0
   Malonyl-acyl-carrierprotein- + 4-methyl-hexanoyl-ACP -> CO2 + ACP + 6-methyl-3-oxo-octanoyl-ACP  (cytosol)
   Genes: RUMAL_RS15915 and RUMAL_RS09800 and RUMAL_RS15945

105. 6-methyl-3-oxo-octanoyl-ACP:NADP+ oxidoreductase (rxn05364_c0), EC 1.1.1.0
   NADPH + H+ + 6-methyl-3-oxo-octanoyl-ACP <-> NADP + 6-methyl-3-hydroxy-octanoyl-ACP  (cytosol)
   Genes: RUMAL_RS15940 and RUMAL_RS13110 and RUMAL_RS18910 and RUMAL_RS08245 and RUMAL_RS09720 and RUMAL_RS18885

106. 6-methyl-3-hydroxy-octanoyl-ACP hydro-lyase (rxn05365_c0), EC 4.2.1.0
   6-methyl-3-hydroxy-octanoyl-ACP -> H2O + 6-methyl-trans-oct-2-enoyl-ACP  (cytosol)

107. 6-methyl-trans-oct-2-enoyl-ACP:NAD+ oxidoreductase (A-specific) (rxn05434_c0), EC 1.3.1.0
   NADH + H+ + 6-methyl-trans-oct-2-enoyl-ACP -> NAD + 6-methyl-octanoyl-ACP  (cytosol)

108. 6-methyl-octanoyl-ACP:malonyl-[acyl-carrier-protein] C-acyltransferase (decarboxylating) (rxn05367_c0), EC 2.3.1.0
   Malonyl-acyl-carrierprotein- + 6-methyl-octanoyl-ACP -> CO2 + ACP + 8-methyl-3-oxo-decanoyl-ACP  (cytosol)
   Genes: RUMAL_RS15915 and RUMAL_RS09800 and RUMAL_RS15945

109. 8-methyl-3-oxo-decanoyl-ACP:NADP+ oxidoreductase (rxn05368_c0), EC 1.1.1.0
   NADPH + H+ + 8-methyl-3-oxo-decanoyl-ACP <-> NADP + 8-methyl-3-hydroxy-decanoyl-ACP  (cytosol)
   Genes: RUMAL_RS15940 and RUMAL_RS13110 and RUMAL_RS18910 and RUMAL_RS08245 and RUMAL_RS09720 and RUMAL_RS18885

110. 8-methyl-3-hydroxy-decanoyl-ACP hydro-lyase (rxn05369_c0), EC 4.2.1.0
   8-methyl-3-hydroxy-decanoyl-ACP -> H2O + 8-methyl-trans-dec-2-enoyl-ACP  (cytosol)

111. 8-methyl-trans-dec-2-enoyl-ACP:NAD+ oxidoreductase (A-specific) (rxn05435_c0), EC 1.3.1.0
   NADH + H+ + 8-methyl-trans-dec-2-enoyl-ACP -> NAD + 8-methyl-decanoyl-ACP  (cytosol)

112. 8-methyl-decanoyl-ACP:malonyl-[acyl-carrier-protein] C-acyltransferase (decarboxylating) (rxn05371_c0), EC 2.3.1.0
   Malonyl-acyl-carrierprotein- + 8-methyl-decanoyl-ACP -> CO2 + ACP + 10-methyl-3-oxo-dodecanoyl-ACP  (cytosol)
   Genes: RUMAL_RS15915 and RUMAL_RS09800 and RUMAL_RS15945

113. 10-methyl-3-oxo-dodecanoyl-ACP:NADP+ oxidoreductase (rxn05372_c0), EC 1.1.1.0
   NADPH + H+ + 10-methyl-3-oxo-dodecanoyl-ACP <-> NADP + 10-methyl-3-hydroxy-dodecanoyl-ACP  (cytosol)
   Genes: RUMAL_RS15940 and RUMAL_RS13110 and RUMAL_RS18910 and RUMAL_RS08245 and RUMAL_RS09720 and RUMAL_RS18885

114. 10-methyl-3-hydroxy-dodecanoyl-ACP hydro-lyase (rxn05373_c0), EC 4.2.1.0
   10-methyl-3-hydroxy-dodecanoyl-ACP -> H2O + 10-methyl-trans-dodec-2-enoyl-ACP  (cytosol)

115. 10-methyl-trans-dodec-2-enoyl-ACP:NADP+ oxidoreductase (A-specific) (rxn05374_c0), EC 1.3.1.0
   NADPH + H+ + 10-methyl-trans-dodec-2-enoyl-ACP -> NADP + 10-methyl-dodecanoyl-ACP  (cytosol)

116. 10-methyl-dodecanoyl-ACP:malonyl-[acyl-carrier-protein] C-acyltransferase (decarboxylating) (rxn05375_c0), EC 2.3.1.0
   Malonyl-acyl-carrierprotein- + 10-methyl-dodecanoyl-ACP -> CO2 + ACP + 12-methyl-3-oxo-tetra-decanoyl-ACP  (cytosol)
   Genes: RUMAL_RS15915 and RUMAL_RS09800 and RUMAL_RS15945

117. 12-methyl-3-oxo-tetra-decanoyl-ACP:NADP+ oxidoreductase (rxn05376_c0), EC 1.1.1.0
   NADPH + H+ + 12-methyl-3-oxo-tetra-decanoyl-ACP <-> NADP + 12-methyl-3-hydroxy-tetra-decanoyl-ACP  (cytosol)
   Genes: RUMAL_RS15940 and RUMAL_RS13110 and RUMAL_RS18910 and RUMAL_RS08245 and RUMAL_RS09720 and RUMAL_RS18885

118. 12-methyl-3-hydroxy-tetra-decanoyl-ACP hydro-lyase (rxn05377_c0), EC 4.2.1.0
   12-methyl-3-hydroxy-tetra-decanoyl-ACP -> H2O + 12-methyl-trans-tetra-dec-2-enoyl-ACP  (cytosol)

119. 12-methyl-trans-tetra-dec-2-enoyl-ACP:NAD+ oxidoreductase (A-specific) (rxn05437_c0), EC 1.3.1.0
   NADH + H+ + 12-methyl-trans-tetra-dec-2-enoyl-ACP -> NAD + 12-methyl-tetra-decanoyl-ACP  (cytosol)

120. 12-methyl-tetra-decanoyl-ACP:malonyl-[acyl-carrier-protein] C-acyltransferase (decarboxylating) (rxn05379_c0), EC 2.3.1.0
   Malonyl-acyl-carrierprotein- + 12-methyl-tetra-decanoyl-ACP -> CO2 + ACP + 14-methyl-3-oxo-hexa-decanoyl-ACP  (cytosol)
   Genes: RUMAL_RS15915 and RUMAL_RS09800 and RUMAL_RS15945

121. 14-methyl-3-oxo-hexa-decanoyl-ACP:NADP+ oxidoreductase (rxn05380_c0), EC 1.1.1.0
   NADPH + H+ + 14-methyl-3-oxo-hexa-decanoyl-ACP <-> NADP + 14-methyl-3-hydroxy-hexa-decanoyl-ACP  (cytosol)
   Genes: RUMAL_RS15940 and RUMAL_RS13110 and RUMAL_RS18910 and RUMAL_RS08245 and RUMAL_RS09720 and RUMAL_RS18885

122. 14-methyl-3-hydroxy-hexa-decanoyl-ACP hydro-lyase (rxn05381_c0), EC 4.2.1.0
   14-methyl-3-hydroxy-hexa-decanoyl-ACP -> H2O + 14-methyl-trans-hexa-dec-2-enoyl-ACP  (cytosol)

123. 14-methyl-trans-hexa-dec-2-enoyl-ACP:NADP+ oxidoreductase (A-specific) (rxn05382_c0), EC 1.3.1.0
   NADPH + H+ + 14-methyl-trans-hexa-dec-2-enoyl-ACP -> NADP + 14-methyl-hexa-decanoyl-ACP  (cytosol)

124. citrate hydroxymutase (rxn00973_c0), EC 4.2.1.3
   Citrate <-> Isocitrate  (cytosol)
   Genes: RUMAL_RS15785

125. DNA replication (rxn13783_c0)
   -> DNA replication  (cytosol)
   Genes: RUMAL_RS08825 and RUMAL_RS01360 and RUMAL_RS00010 and RUMAL_RS08355 and RUMAL_RS17810 and RUMAL_RS00005 and RUMAL_RS11440 and RUMAL_RS05705 and RUMAL_RS15670 and RUMAL_RS12085 and RUMAL_RS03540 and RUMAL_RS12565 and RUMAL_RS18630 and RUMAL_RS06420 and RUMAL_RS00055 and RUMAL_RS18580 and RUMAL_RS12075 and RUMAL_RS07710 and RUMAL_RS09195 and RUMAL_RS06120 and RUMAL_RS14195 and RUMAL_RS00040 and RUMAL_RS10745 and RUMAL_RS17880 and RUMAL_RS12660 and RUMAL_RS08105 and RUMAL_RS19930 and RUMAL_RS15550 and RUMAL_RS15610 and RUMAL_RS19360 and RUMAL_RS20965 and RUMAL_RS04895 and RUMAL_RS12690

126. aminopeptidase (rxn12637_c0), EC 3.4.13.18
   H2O + gly-asp-L <-> Glycine + L-Aspartate  (cytosol)
   Genes: RUMAL_RS00305 or RUMAL_RS02255

127. Gly-Phe aminopeptidase (rxn12846_c0), EC 3.4.11.2
   H2O + Gly-Phe <-> Glycine + L-Phenylalanine  (cytosol)
   Genes: RUMAL_RS00305 or RUMAL_RS02255

128. aminopeptidase (rxn12641_c0), EC 3.4.13.18
   H2O + L-alanylglycine <-> Glycine + L-Alanine  (cytosol)
   Genes: RUMAL_RS00305 or RUMAL_RS02255

129. Gly-Try aminopeptidase (rxn12847_c0), EC 3.4.11.2
   H2O + Gly-Tyr <-> Glycine + L-Tyrosine  (cytosol)
   Genes: RUMAL_RS00305 or RUMAL_RS02255

130. aminopeptidase (rxn12646_c0), EC 3.4.13.18
   H2O + Gly-Gln <-> Glycine + L-Glutamine  (cytosol)
   Genes: RUMAL_RS00305 or RUMAL_RS02255

131. Gly-Cys aminopeptidase (rxn12844_c0), EC 3.4.11.2
   H2O + Gly-Cys <-> Glycine + L-Cysteine  (cytosol)
   Genes: RUMAL_RS00305 or RUMAL_RS02255

132. methionyl aminopeptidase (rxn12634_c0)
   H2O + gly-glu-L <-> L-Glutamate + Glycine  (cytosol)
   Genes: RUMAL_RS00305 or RUMAL_RS02255

133. 10-Formyltetrahydrofolate:L-glutamate ligase (ADP-forming) (rxn01210_c0), EC 6.3.2.12, 6.3.2.17
   ATP + L-Glutamate + 10-Formyltetrahydrofolate -> ADP + Phosphate + H+ + 10-Formyl-THF-L-glutamate  (cytosol)
   Genes: RUMAL_RS12230 and RUMAL_RS06770

134. methionyl aminopeptidase (rxn12640_c0)
   H2O + ala-L-glu-L <-> L-Glutamate + L-Alanine  (cytosol)
   Genes: RUMAL_RS00305 or RUMAL_RS02255

135. 4-Hydroxy-L-glutamate:2-oxoglutarate aminotransferase (rxn02339_c0), EC 2.6.1.23
   2-Oxoglutarate + 4-Hydroxy-L-glutamate <-> L-Glutamate + 4-Hydroxy-2-oxoglutarate  (cytosol)
   Genes: RUMAL_RS08865 and RUMAL_RS04660

136. methionyl aminopeptidase (rxn12644_c0)
   H2O + ala-L-Thr-L <-> L-Alanine + L-Threonine  (cytosol)
   Genes: RUMAL_RS00305 or RUMAL_RS02255

137. aminopeptidase (rxn12639_c0), EC 3.4.13.18
   H2O + Ala-Gln <-> L-Alanine + L-Glutamine  (cytosol)
   Genes: RUMAL_RS00305 or RUMAL_RS02255

138. aminopeptidase (rxn12633_c0), EC 3.4.13.18
   H2O + ala-L-asp-L <-> L-Alanine + L-Aspartate  (cytosol)
   Genes: RUMAL_RS00305 or RUMAL_RS02255

139. aminopeptidase (rxn12642_c0), EC 3.4.13.18
   H2O + Ala-His <-> L-Alanine + L-Histidine  (cytosol)
   Genes: RUMAL_RS00305 or RUMAL_RS02255

140. methionyl aminopeptidase (rxn12636_c0)
   H2O + H+ + met-L-ala-L <-> L-Alanine + L-Methionine  (cytosol)
   Genes: RUMAL_RS00305 or RUMAL_RS02255

141. aminopeptidase (rxn12635_c0), EC 3.4.13.18
   H2O + Gly-Met <-> Glycine + L-Methionine  (cytosol)
   Genes: RUMAL_RS00305 or RUMAL_RS02255

142. Gly-Leu aminopeptidase (rxn12845_c0), EC 3.4.11.2
   H2O + Gly-Leu <-> Glycine + L-Leucine  (cytosol)
   Genes: RUMAL_RS00305 or RUMAL_RS02255

143. methionyl aminopeptidase (rxn12645_c0)
   H2O + gly-asn-L <-> Glycine + L-Asparagine  (cytosol)
   Genes: RUMAL_RS00305 or RUMAL_RS02255

144. para-aminobenzoate synthetase component II (rxn11258_c0)
   L-Glutamine + Chorismate -> Pyruvate + L-Glutamate + H+ + ABEE  (cytosol)

145. pyruvate ferredoxin oxidoreductase (rxn05938_c0), EC 1.2.7.1
   CO2 + Acetyl-CoA + H+ + Reducedferredoxin <-> CoA + Pyruvate + Oxidizedferredoxin  (cytosol)
   Genes: RUMAL_RS00170

146. 2-Acetolactate pyruvate-lyase (carboxylating) (rxn02185_c0), EC 2.2.1.6
   TPP + ALCTT <-> Pyruvate + 2-Hydroxyethyl-ThPP  (cytosol)
   Genes: RUMAL_RS02535 and RUMAL_RS02525 and RUMAL_RS03065

147. (S)-2-Aceto-2-hydroxybutanoate pyruvate-lyase (carboxylating) (rxn03194_c0), EC 2.2.1.6
   2-Oxobutyrate + 2-Hydroxyethyl-ThPP <-> TPP + 2-Aceto-2-hydroxybutanoate  (cytosol)
   Genes: RUMAL_RS02535 and RUMAL_RS02525 and RUMAL_RS03065

148. Methyltransferase (rxn11944_c0), EC 2.1.1.-
   S-Adenosyl-homocysteine + H+ + 5-Methyltetrahydropteroyltri-L-glutamate <-> S-Adenosyl-L-methionine + Tetrahydropteroyltri-L-glutamate  (cytosol)
   Genes: RUMAL_RS12370

149. 4-methyl-pentanoyl-ACP:malonyl-[acyl-carrier-protein] C-acyltransferase (decarboxylating) (rxn05413_c0), EC 2.3.1.0
   Malonyl-acyl-carrierprotein- + 4-methyl-pentanoyl-ACP -> CO2 + ACP + 6-methyl-3-oxo-heptanoyl-ACP  (cytosol)
   Genes: RUMAL_RS15915 and RUMAL_RS09800 and RUMAL_RS15945

150. 6-methyl-3-oxo-heptanoyl-ACP:NADP+ oxidoreductase (rxn05414_c0), EC 1.1.1.0
   NADPH + H+ + 6-methyl-3-oxo-heptanoyl-ACP <-> NADP + 6-methyl-3-hydroxy-heptanoyl-ACP  (cytosol)
   Genes: RUMAL_RS15940 and RUMAL_RS13110 and RUMAL_RS18910 and RUMAL_RS08245 and RUMAL_RS09720 and RUMAL_RS18885

151. NAD kinase (dTTP) (rxn10060_c0), EC 2.7.1.23
   NAD + TTP <-> NADP + H+ + dTDP  (cytosol)
   Genes: RUMAL_RS09950

152. methionyl aminopeptidase (rxn12638_c0)
   H2O + gly-pro-L -> Glycine + L-Proline  (cytosol)
   Genes: RUMAL_RS00305 or RUMAL_RS02255

153. FACOAL150(anteiso) (rxn05248_c0), EC 6.2.1.3
   ATP + CoA + fa4 -> PPi + AMP + fa4coa  (cytosol)
   Genes: RUMAL_RS05885 and RUMAL_RS05250 and RUMAL_RS04485 and RUMAL_RS04440 and RUMAL_RS14745

154. 6-methyl-heptanoyl-ACP:malonyl-[acyl-carrier-protein] C-acyltransferase (decarboxylating) (rxn05417_c0), EC 2.3.1.0
   Malonyl-acyl-carrierprotein- + 6-methyl-heptanoyl-ACP -> CO2 + ACP + 8-methyl-3-oxo-nonanoyl-ACP  (cytosol)
   Genes: RUMAL_RS15915 and RUMAL_RS09800 and RUMAL_RS15945

155. 8-methyl-3-oxo-nonanoyl-ACP:NADP+ oxidoreductase (rxn05418_c0), EC 1.1.1.0
   NADPH + H+ + 8-methyl-3-oxo-nonanoyl-ACP <-> NADP + 8-methyl-3-hydroxy-nonanoyl-ACP  (cytosol)
   Genes: RUMAL_RS15940 and RUMAL_RS13110 and RUMAL_RS18910 and RUMAL_RS08245 and RUMAL_RS09720 and RUMAL_RS18885

156. NCAIR synthetase and NCAIR mutase (rxn05229_c0)
   ATP + H2CO3 + AIR -> ADP + Phosphate + H+ + 5'-Phosphoribosyl-4-carboxy-5-aminoimidazole  (cytosol)
   Genes: RUMAL_RS01295

157. 4-amino-5-hydroxymethyl-2-methylpyrimidine synthetase (rxn09997_c0)
   H2O + AIR <-> 0.5 O2 + Phosphate + H+ + Glycolaldehyde + Toxopyrimidine  (cytosol)
   Genes: RUMAL_RS10955

158. Acetyl-CoA:carbon-dioxide ligase (ADP-forming) (rxn06673_c0), EC 6.4.1.2
   Acetyl-CoA + Carboxybiotin-carboxyl-carrier protein -> Malonyl-CoA + Holo-[carboxylase]  (cytosol)
   Genes: RUMAL_RS15980 and RUMAL_RS03170 and RUMAL_RS15975

159. guanylate kinase (GMP:dATP) (rxn09562_c0)
   H+ + dATP + GMP <-> GDP + dADP  (cytosol)
   Genes: RUMAL_RS09185

160. RNA transcription (rxn13784_c0)
   -> RNA transcription  (cytosol)
   Genes: RUMAL_RS17030 and RUMAL_RS07715 and RUMAL_RS13990 and RUMAL_RS15270 and RUMAL_RS14810 and RUMAL_RS15650 and RUMAL_RS05120 and RUMAL_RS16670 and RUMAL_RS14815 and RUMAL_RS00340

161. alpha-N-arabinofuranosidase (rxn09988_c0), EC 3.2.1.55
   2 H2O + Arabinan -> 3 L-Arabinose  (cytosol)
   Genes: RUMAL_RS14955

162. aminopeptidase (rxn12643_c0), EC 3.4.13.18
   H2O + Ala-Leu -> L-Alanine + L-Leucine  (cytosol)
   Genes: RUMAL_RS00305 or RUMAL_RS02255

163. FACOAL170(anteiso) (rxn05251_c0), EC 6.2.1.3
   ATP + CoA + fa12 -> PPi + AMP + fa12coa  (cytosol)
   Genes: RUMAL_RS05885 and RUMAL_RS05250 and RUMAL_RS04485 and RUMAL_RS04440 and RUMAL_RS14745

164. Protein biosynthesis (rxn13782_c0)
   -> Protein biosynthesis  (cytosol)
   Genes: RUMAL_RS11820 and RUMAL_RS09570 and RUMAL_RS12635 and RUMAL_RS05520 and RUMAL_RS00380 and RUMAL_RS00290 and RUMAL_RS13530 and RUMAL_RS00385 and RUMAL_RS15430 and RUMAL_RS00480 and RUMAL_RS09205 and RUMAL_RS00335 and RUMAL_RS12560 and RUMAL_RS12005 and RUMAL_RS00270 and RUMAL_RS02130 and RUMAL_RS05005 and RUMAL_RS00235 and RUMAL_RS00225 and RUMAL_RS00205 and RUMAL_RS00325 and RUMAL_RS11810 and RUMAL_RS00345 and RUMAL_RS00940 and RUMAL_RS13075 and RUMAL_RS14790 and RUMAL_RS15590 and RUMAL_RS09520 and RUMAL_RS13425 and RUMAL_RS00265 and RUMAL_RS00190 and RUMAL_RS15595 and RUMAL_RS00275 and RUMAL_RS14785 and RUMAL_RS00260 and RUMAL_RS08390 and RUMAL_RS12000 and RUMAL_RS01225 and RUMAL_RS15710 and RUMAL_RS00220 and RUMAL_RS02410 and RUMAL_RS00230 and RUMAL_RS11160 and RUMAL_RS00245 and RUMAL_RS00250 and RUMAL_RS12570 and RUMAL_RS07695 and RUMAL_RS19080 and RUMAL_RS04675 and RUMAL_RS14180 and RUMAL_RS00240 and RUMAL_RS00195 and RUMAL_RS13095 and RUMAL_RS00280 and RUMAL_RS08380 and RUMAL_RS00215 and RUMAL_RS00200 and RUMAL_RS15725 and RUMAL_RS05010 and RUMAL_RS00320 and RUMAL_RS18735 and RUMAL_RS10810 and RUMAL_RS08955 and RUMAL_RS00255 and RUMAL_RS12215 and RUMAL_RS12630 and RUMAL_RS16675 and RUMAL_RS08450 and RUMAL_RS00210 and RUMAL_RS00330 and RUMAL_RS00285

165. 12-methyl-tridecanoyl-ACP:malonyl-[acyl-carrier-protein] C-acyltransferase (decarboxylating) (rxn05429_c0), EC 2.3.1.0
   Malonyl-acyl-carrierprotein- + 12-methyl-tridecanoyl-ACP -> CO2 + ACP + 14-methyl-3-oxo-pentadecanoyl-ACP  (cytosol)
   Genes: RUMAL_RS15915 and RUMAL_RS09800 and RUMAL_RS15945

166. 14-methyl-3-oxo-pentadecanoyl-ACP:NADP+ oxidoreductase (rxn05430_c0), EC 1.1.1.0
   NADPH + H+ + 14-methyl-3-oxo-pentadecanoyl-ACP <-> NADP + 14-methyl-3-hydroxy-pentadecanoyl-ACP  (cytosol)
   Genes: RUMAL_RS15940 and RUMAL_RS13110 and RUMAL_RS18910 and RUMAL_RS08245 and RUMAL_RS09720 and RUMAL_RS18885

167. ATP:D-fructose 6-phosphotransferase (rxn00547_c0), EC 2.7.1.1, 2.7.1.4
   ATP + D-Fructose <-> ADP + H+ + D-fructose-6-phosphate  (cytosol)
   Genes: RUMAL_RS03330

168. D-mannose-6-phosphate aldose-ketose-isomerase (rxn00559_c0), EC 5.3.1.8
   D-mannose-6-phosphate <-> D-fructose-6-phosphate  (cytosol)
   Genes: RUMAL_RS14555

169. D-glucose-6-phosphate aldose-ketose-isomerase (rxn00558_c0), EC 5.3.1.9
   D-glucose-6-phosphate <-> D-fructose-6-phosphate  (cytosol)
   Genes: RUMAL_RS10825

170. 2-Acetolactate methylmutase (rxn02187_c0), EC 5.4.99.3
   ALCTT <-> 2-Oxo-3-hydroxyisovalerate  (cytosol)
   Genes: RUMAL_RS02540

171. 3-Oxooctodecanoyl-ACP:malonyl-[acyl-carrier-protein] C-acyltransferase (decarboxylating) (rxn05460_c0), EC 2.3.1.0
   hexadecanoyl-acp + Malonyl-acyl-carrierprotein- -> CO2 + ACP + 3-Oxooctodecanoyl-ACP  (cytosol)
   Genes: RUMAL_RS15915 and RUMAL_RS09800 and RUMAL_RS15945

172. 3-Hydroxyoctodecanoyl-ACP:NADP+ oxidoreductase (rxn05461_c0), EC 1.1.1.0
   NADPH + H+ + 3-Oxooctodecanoyl-ACP <-> NADP + 3-Hydroxyoctodecanoyl-ACP  (cytosol)
   Genes: RUMAL_RS15940 and RUMAL_RS13110 and RUMAL_RS18910 and RUMAL_RS08245 and RUMAL_RS09720 and RUMAL_RS18885

173. rxn04132 (rxn04132_c0)
   H2O + 5-Hydroxyisourate -> CO2 + H+ + (R)-Allantoin  (cytosol)

174. FACOAL140(ISO) (rxn05247_c0), EC 6.2.1.3
   ATP + CoA + fa1 -> PPi + AMP + fa1coa  (cytosol)
   Genes: RUMAL_RS05885 and RUMAL_RS05250 and RUMAL_RS04485 and RUMAL_RS04440 and RUMAL_RS14745

175. beta-glucosidase (methyl-alpha-D-glucoside) (rxn09978_c0), EC 3.2.1.21
   H2O + alpha-Methyl-D-glucoside <-> D-Glucose + Methanol  (cytosol)
   Genes: RUMAL_RS14320 and RUMAL_RS14750 and RUMAL_RS09150

176. beta-glucosidase (rxn09979_c0), EC 3.2.1.21
   H2O + beta-Methylglucoside <-> D-Glucose + Methanol  (cytosol)
   Genes: RUMAL_RS14320 and RUMAL_RS14750 and RUMAL_RS09150

177. Glycerone phosphate phosphohydrolase (alkaline optimum) (rxn00743_c0), EC 3.1.3.1, 3.1.3.2
   H2O + Glycerone-phosphate -> Phosphate + Glycerone  (cytosol)
   Genes: RUMAL_RS20575

178. glycerol-3-phosphate: acyl-coa acyltransferase (16:0) (rxn10202_c0), EC 2.3.1.15
   H+ + Glycerol-3-phosphate + Palmitoyl-CoA -> CoA + 1-hexadecanoyl-sn-glycerol 3-phosphate  (cytosol)
   Genes: RUMAL_RS15645 and RUMAL_RS10800

179. palmitoyl-1-acylglycerol-3-phosphate O-acyltransferase (rxn10211_c0), EC 2.3.1.51
   Palmitoyl-CoA + 1-hexadecanoyl-sn-glycerol 3-phosphate -> CoA + 1,2-dihexadecanoyl-sn-glycerol 3-phosphate  (cytosol)
   Genes: RUMAL_RS05880

180. FACOAL170(ISO) (rxn05252_c0), EC 6.2.1.3
   ATP + CoA + fa11 -> PPi + AMP + fa11coa  (cytosol)
   Genes: RUMAL_RS05885 and RUMAL_RS05250 and RUMAL_RS04485 and RUMAL_RS04440 and RUMAL_RS14745

181. FACOAL150(ISO) (rxn05249_c0), EC 6.2.1.3
   ATP + CoA + fa3 -> PPi + AMP + fa3coa  (cytosol)
   Genes: RUMAL_RS05885 and RUMAL_RS05250 and RUMAL_RS04485 and RUMAL_RS04440 and RUMAL_RS14745

182. 1,4-alpha-glucan-branching enzyme (rxn05740_c0)
   Phosphate + Glycogen <-> Glucose-1-phosphate + glycogen(n-1)  (cytosol)
   Genes: RUMAL_RS14145 and RUMAL_RS02385

183. rxn04133 (rxn04133_c0)
   H2O + 5-Hydroxyisourate -> CO2 + H+ + Allantoin  (cytosol)

184. 8-methyl-nonanoyl-ACP:malonyl-[acyl-carrier-protein] C-acyltransferase (decarboxylating) (rxn05421_c0), EC 2.3.1.0
   Malonyl-acyl-carrierprotein- + 8-methyl-nonanoyl-ACP -> CO2 + ACP + 10-methyl-3-oxo-undecanoyl-ACP  (cytosol)
   Genes: RUMAL_RS15915 and RUMAL_RS09800 and RUMAL_RS15945

185. 10-methyl-3-oxo-undecanoyl-ACP:NADP+ oxidoreductase (rxn05422_c0), EC 1.1.1.0
   NADPH + H+ + 10-methyl-3-oxo-undecanoyl-ACP <-> NADP + 10-methyl-3-hydroxy-undecanoyl-ACP  (cytosol)
   Genes: RUMAL_RS15940 and RUMAL_RS13110 and RUMAL_RS18910 and RUMAL_RS08245 and RUMAL_RS09720 and RUMAL_RS18885

186. hydrogen peroxide reductase (thioredoxin) (rxn09296_c0), EC 1.11.1.-
   H2O2 + trdrd -> 2 H2O + trdox  (cytosol)
   Genes: RUMAL_RS16095

187. 10-methyl-undecanoyl-ACP:malonyl-[acyl-carrier-protein] C-acyltransferase (decarboxylating) (rxn05425_c0), EC 2.3.1.0
   Malonyl-acyl-carrierprotein- + 10-methyl-undecanoyl-ACP -> CO2 + ACP + 12-methyl-3-oxo-tridecanoyl-ACP  (cytosol)
   Genes: RUMAL_RS15915 and RUMAL_RS09800 and RUMAL_RS15945

188. 12-methyl-3-oxo-tridecanoyl-ACP:NADP+ oxidoreductase (rxn05426_c0), EC 1.1.1.0
   NADPH + H+ + 12-methyl-3-oxo-tridecanoyl-ACP <-> NADP + 12-methyl-3-hydroxy-tridecanoyl-ACP  (cytosol)
   Genes: RUMAL_RS15940 and RUMAL_RS13110 and RUMAL_RS18910 and RUMAL_RS08245 and RUMAL_RS09720 and RUMAL_RS18885

189. rxn12008 (rxn12008_c0), EC 2.5.1.-
   Isopentenyldiphosphate + all-trans-Heptaprenyl diphosphate -> PPi + H+ + Farnesylfarnesylgeraniol  (cytosol)

190. S-Adenosyl-L-methionine hydrolase (rxn00125_c0), EC 3.3.1.2
   H+ + 5-Methylthioadenosine + L-Homoserine -> H2O + S-Adenosyl-L-methionine  (cytosol)

191. sulphite reductase (rxn05902_c0), EC 1.8.7.1
   6 H+ + Sulfite + 3 Reducedferredoxin -> 3 H2O + H2S + 3 Oxidizedferredoxin  (cytosol)

192. Adenosine 3',5'-bisphosphate 3'-phosphohydrolase (rxn00137_c0), EC 3.1.3.7
   H2O + Adenosine 3-5-bisphosphate -> Phosphate + AMP  (cytosol)

193. isoheptadecanoyl-UDP-glucosyltransferase (monoglucosyl) (rxn10283_c0)
   UDP-glucose + 1,2-Diisoheptadecanoyl-sn-glycerol -> UDP + Monoglucosyl-1,2 diisoheptadecanoylglycerol  (cytosol)

194. isoheptadecanoyl-UDP-glucosyltransferase (diglucosyl) (rxn10274_c0)
   UDP-glucose + Monoglucosyl-1,2 diisoheptadecanoylglycerol -> UDP + Diglucosyl-1,2 diisoheptadecanoylglycerol  (cytosol)

195. isoheptadecanoyl-lipoteichoic acid synthesis (n=24), linked, unsubstituted (rxn10292_c0), EC 2.7.8.12
   24 CDPglycerol + Diglucosyl-1,2 diisoheptadecanoylglycerol -> 24 CMP + 24 H+ + Isoheptadecanoyllipoteichoic acid (n=24), linked, unsubstituted  (cytosol)

196. isoheptadecanoyl-lipoteichoic acid synthesis (n=24), linked, glucose substituted (rxn10301_c0), EC 2.4.1.52
   24 UDP-glucose + Isoheptadecanoyllipoteichoic acid (n=24), linked, unsubstituted -> 24 UDP + Isoheptadecanoyllipoteichoic acid (n=24), linked, glucose substituted  (cytosol)

197. isoheptadecanoyl-lipoteichoic acid synthesis (n=24), linked, N-acetylglucosamine substituted (rxn10310_c0), EC 2.7.8.-
   24 UDP-N-acetylglucosamine + Isoheptadecanoyllipoteichoic acid (n=24), linked, unsubstituted -> 24 UDP + Isoheptadecanoyllipoteichoic acid (n=24), linked, N-acetyl-D-glucosamine  (cytosol)

198. isoheptadecanoyl-lipoteichoic acid synthesis (n=24), unlinked, D-alanine substituted (rxn10319_c0)
   24 ATP + 24 D-Alanine + Isoheptadecanoyllipoteichoic acid (n=24), linked, unsubstituted -> 24 PPi + 24 AMP + 48 H+ + Isoheptadecanoyllipoteichoic acid (n=24), linked, D-alanine substituted  (cytosol)

199. anteisoheptadecanoyl-UDP-glucosyltransferase (monoglucosyl) (rxn10284_c0)
   UDP-glucose + 1,2-Dianteisoheptadecanoyl-sn-glycerol -> UDP + Monoglucosyl-1,2 dianteisoheptadecanoylglycerol  (cytosol)

200. anteisoheptadecanoyl-UDP-glucosyltransferase (diglucosyl) (rxn10275_c0)
   UDP-glucose + Monoglucosyl-1,2 dianteisoheptadecanoylglycerol -> UDP + Diglucosyl-1,2 dianteisoheptadecanoylglycerol  (cytosol)

201. anteisoheptadecanoyl-lipoteichoic acid synthesis (n=24), linked, unsubstituted (rxn10293_c0), EC 2.7.8.12
   24 CDPglycerol + Diglucosyl-1,2 dianteisoheptadecanoylglycerol -> 24 CMP + 24 H+ + Anteisoheptadecanoyllipoteichoic acid (n=24), linked, unsubstituted  (cytosol)

202. anteisoheptadecanoyl-lipoteichoic acid synthesis (n=24), unlinked, D-alanine substituted (rxn10320_c0)
   24 ATP + 24 D-Alanine + Anteisoheptadecanoyllipoteichoic acid (n=24), linked, unsubstituted -> 24 PPi + 24 AMP + 48 H+ + Anteisoheptadecanoyllipoteichoic acid (n=24), linked, D-alanine substituted  (cytosol)

203. anteisoheptadecanoyl-lipoteichoic acid synthesis (n=24), linked, N-acetylglucosamine substituted (rxn10311_c0), EC 2.7.8.-
   24 UDP-N-acetylglucosamine + Anteisoheptadecanoyllipoteichoic acid (n=24), linked, unsubstituted -> 24 UDP + Anteisoheptadecanoyllipoteichoic acid (n=24), linked, N-acetyl-D-glucosamine  (cytosol)

204. anteisoheptadecanoyl-lipoteichoic acid synthesis (n=24), linked, glucose substituted (rxn10302_c0), EC 2.4.1.52
   24 UDP-glucose + Anteisoheptadecanoyllipoteichoic acid (n=24), linked, unsubstituted -> 24 UDP + Anteisoheptadecanoyllipoteichoic acid (n=24), linked, glucose substituted  (cytosol)

205. CDP-glycerol:poly(glycerophosphate) glycerophosphotransferase (rxn10192_c0), EC 2.7.8.12
   45 CDPglycerol + N-Acetyl-beta-D-mannosaminyl-1,4-N-acetyl-D- glucosaminyldiphosphoundecaprenol -> 45 CMP + 45 H+ + Prenol-45n teichoic acid  (cytosol)

206. Poly(glycerol-phosphate) alpha-glucosyltransferase (rxn10193_c0), EC 2.4.1.52
   45 UDP-glucose + Prenol-45n teichoic acid -> 45 UDP + Prenol-45n teichoic acid-glucose substituted  (cytosol)

207. D-alanine-poly(phosphoribitol) ligase (rxn10191_c0), EC 6.1.1.13
   45 ATP + 45 D-Alanine + Prenol-45n teichoic acid -> 45 PPi + 45 AMP + 90 H+ + Prenol-45n teichoic acid-alanine substituted  (cytosol)

208. 2-octaprenyl-6-methoxyphenol hydroxylase (rxn12224_c0)
   O2 + 2-Octaprenyl-6-methoxyphenol -> H2O + 2-Octaprenyl-6-methoxy-1,4-benzoquinone  (cytosol)

209. menaquinone biosynthesis protein-related (rxn04675_c0), EC 2.5.1.64, 4.1.1.71, 4.1.3.-
   2-Oxoglutarate + H+ + Isochorismate -> CO2 + Pyruvate + SHCHC  (cytosol)

210. 2-octaprenylphenol hydroxylase (rxn12225_c0)
   O2 + 2 2-Octaprenylphenol -> 2 2-Octaprenyl-6-hydroxyphenol  (cytosol)

211. TECA4S (rxn10197_c0)
   H2O + 30 UDP-glucose + 30 UDP-N-acetyl-D-galactosamine -> 30 UDP + 30 H+ + 30 UMP + tcam  (cytosol)

212. stearoyl-UDP-glucosyltransferase (monoglucosyl) (rxn10282_c0)
   UDP-glucose + 1,2-Diacyl-sn-glycerol dioctadecanoyl -> UDP + Monoglucosyl-1,2 distearoylglycerol  (cytosol)

213. stearoyl-UDP-glucosyltransferase (diglucosyl) (rxn10273_c0)
   UDP-glucose + Monoglucosyl-1,2 distearoylglycerol -> UDP + Diglucosyl-1,2 distearoylglycerol  (cytosol)

214. stearoyl-lipoteichoic acid synthesis (n=24), linked, unsubstituted (rxn10291_c0), EC 2.7.8.12
   24 CDPglycerol + Diglucosyl-1,2 distearoylglycerol -> 24 CMP + 24 H+ + Stearoyllipoteichoic acid (n=24), linked, unsubstituted  (cytosol)

215. stearoyl-lipoteichoic acid synthesis (n=24), linked, glucose substituted (rxn10300_c0), EC 2.4.1.52
   24 UDP-glucose + Stearoyllipoteichoic acid (n=24), linked, unsubstituted -> 24 UDP + Stearoyllipoteichoic acid (n=24), linked, glucose substituted  (cytosol)

216. stearoyl-lipoteichoic acid synthesis (n=24), unlinked, D-alanine substituted (rxn10318_c0)
   24 ATP + 24 D-Alanine + Stearoyllipoteichoic acid (n=24), linked, unsubstituted -> 24 PPi + 24 AMP + 48 H+ + Stearoyllipoteichoic acid (n=24), linked, D-alanine substituted  (cytosol)

217. stearoyl-lipoteichoic acid synthesis (n=24), linked, N-acetylglucosamine substituted (rxn10309_c0), EC 2.7.8.-
   24 UDP-N-acetylglucosamine + Stearoyllipoteichoic acid (n=24), linked, unsubstituted -> 24 UDP + Stearoyllipoteichoic acid (n=24), linked, N-acetyl-D-glucosamine  (cytosol)